Biosynthesis of ansamycins in Lactobacillus fermentum (strain NBRC 3956 / LMG 18251)
Subsystem of Path2Models BMID000000140872, a genome-scale metabolic model of Lactobacillus fermentum (strain NBRC 3956 / LMG 18251). It holds 1 reaction and 1 gene.
The model assigns no subsystems; reactions are grouped by the KEGG pathway of their KEGG reaction, so a group may be only a fragment of its pathway. Arrows are two-way because the pipeline did not curate directions.

reaction | equation | compartment | EC | gene rule | PMID
MNXR60191_i: sedoheptulose-7-phosphate:D-glyceraldehyde-3-phosphate glycolaldehydetransferase | sedoheptulose 7-phosphate(2-) + 1-deoxy-1-imino-D-erythrose 4-phosphate <=> 3-amino-3-deoxy-D-fructose 6-phosphate + D-ribose 5-phosphate | intracellular | 2.2.1.-, 2.2.1.1 | LAF_1721 | -